Lysolipid incorporation into ER PC(18:2(9Z,11Z)/18:2(9Z,11Z)) (PW002789)

Organism: Saccharomyces cerevisiae S288C
Source: YMDB

Reactions of these enzymes among the pathway's metabolites:
1. Adenosine triphosphate + water + PC(14:0/0:0) => ADP + phosphate + PC(14:0/0:0); enzyme: Probable phospholipid-transporting ATPase DNF2 (DNF2), Probable phospholipid-transporting ATPase DNF1 (DNF1), Alkylphosphocholine resistance protein LEM3 (LEM3)
2. Adenosine triphosphate + water + PE(14:0/0:0) => ADP + phosphate + PE(14:0/0:0); enzyme: Probable phospholipid-transporting ATPase DNF2 (DNF2), Probable phospholipid-transporting ATPase DNF1 (DNF1), Alkylphosphocholine resistance protein LEM3 (LEM3)
3. Glycerophosphocholine + water => hydron + Glycerol 3-phosphate + Choline; enzyme: Glycerophosphodiester phosphodiesterase GDE1 (GDE1)
4. Choline + Adenosine triphosphate => ADP + hydron + Phosphorylcholine; enzyme: Choline kinase (CKI1)
5. Phosphorylcholine + Cytidine triphosphate + hydron => Citicoline + Pyrophosphate; enzyme: Choline-phosphate cytidylyltransferase (PCT1)
6. Choline + Adenosine triphosphate => Adenosine diphosphate + Hydrogen Ion + Phosphorylcholine; enzyme: Choline kinase (CKI1)
7. PE(18:2(9Z,11Z)/18:2(9Z,11Z)) + S-Adenosyl-L-methionine => PE-NMe(18:2(9Z,11Z)/18:2(9Z,11Z)) + hydron + S-Adenosylhomocysteine; enzyme: Phosphatidylethanolamine N-methyltransferase (PEM1)
8. PE-NMe(18:2(9Z,11Z)/18:2(9Z,11Z)) + S-Adenosylmethionine => PE-NMe2(18:2(9Z,11Z)/18:2(9Z,11Z)) + S-Adenosylhomocysteine + Hydrogen Ion; enzyme: Methylene-fatty-acyl-phospholipid synthase (OPI3)
9. PE-NMe2(18:2(9Z,11Z)/18:2(9Z,11Z)) + S-Adenosylmethionine => S-Adenosylhomocysteine + Hydrogen Ion + PC(18:2(9Z,11Z)/18:2(9Z,11Z)); enzyme: Methylene-fatty-acyl-phospholipid synthase (OPI3)
10. PE(18:2(9Z,11Z)/18:2(9Z,11Z)) + S-Adenosylmethionine => PE-NMe(18:2(9Z,11Z)/18:2(9Z,11Z)) + Hydrogen Ion + S-Adenosylhomocysteine; enzyme: Phosphatidylethanolamine N-methyltransferase (PEM1)

Proteins:
Choline kinase (CKI1, YLR133W, P20485); Glycerophosphodiester phosphodiesterase GDE1 (GDE1, YPL110C, Q02979); Cholinephosphotransferase 1 (CPT1, YNL130C, P17898); Choline-phosphate cytidylyltransferase (PCT1, YGR202C, P13259); Probable phospholipid-transporting ATPase DNF3 (DNF3, YMR162C, Q12674); Probable phospholipid-transporting ATPase DNF2 (DNF2, YDR093W, Q12675); Probable phospholipid-transporting ATPase DNF1 (DNF1, YER166W, P32660); Phosphatidylethanolamine N-methyltransferase (PEM1, YGR157W, P05374); Methylene-fatty-acyl-phospholipid synthase (OPI3, YJR073C, P05375); Lysophospholipase NTE1 (NTE1, YML059C, Q04958); Alkylphosphocholine resistance protein LEM3 (LEM3, YNL323W, P42838); A0A0D4 (A0A0D4); Uncharacterized protein YNR048W (CRF1, YNR048W, P53740)

Metabolites:
Glycerol 3-phosphate; Citicoline; Adenosine triphosphate; Phosphorylcholine; S-Adenosylhomocysteine; Pyrophosphate; Choline; Cytidine triphosphate; S-Adenosylmethionine; Glycerophosphocholine; Cytidine monophosphate; S-Adenosyl-L-methionine; sn-Glycero-3-phosphocholine; hydron; water; phosphate; ADP; PA(16:0/16:1(9Z)); PC(14:0/0:0); PE(14:0/0:0); PI(14:0/14:0); DG(14:0/14:0/0:0); Lyso-PI(18:2(9Z,11Z)/0:0); Lyso-PI(0:0/18:2(9Z,11Z)); Lyso-PS(18:2(9Z,11Z)/0:0)2-azaniumyl-3-({2-hydroxy-3-[(9Z,11Z)-octadeca-9,11-dienoyloxy]propyl phosphono}oxy)propanoateC24H43NO9P; Lyso-PS(0:0/18:2(9Z,11Z))2-azaniumyl-3-({3-hydroxy-2-[(9Z,11Z)-octadeca-9,11-dienoyloxy]propyl phosphono}oxy)propanoateC24H43NO9P; PS(14:0/14:0); PE(18:2(9Z,11Z)/18:2(9Z,11Z)); PC(18:2(9Z,11Z)/18:2(9Z,11Z)); PE-NMe(18:2(9Z,11Z)/18:2(9Z,11Z)); PE-NMe2(18:2(9Z,11Z)/18:2(9Z,11Z))